AGORA2 Salmonella enterica subsp enterica serovar Stanley str 06 0538: NAD metabolism
Organism: Salmonella enterica subsp enterica serovar Stanley str 06 0538
22 reactions and 31 genes.

reaction | equation | compartment | EC | gene rule | PMID
ASPO1: L-aspartate oxidase | L-aspartate + H2O + O2 -> Hydrogen peroxide + Ammonium + Oxaloacetate | cytosol | 1.4.3.16 | WP_000989163.1 or L096_RS0100895 | -
ASPO5: L-aspartate oxidase | L-aspartate + Fumarate -> H+ + Iminoaspartate + Succinate | cytosol | 1.4.3.16 | - | -
QULNS: quinolinate synthase | Dihydroxyacetone phosphate + Iminoaspartate -> 2 H2O + phosphate + quinolinate(2-) | cytosol | 4.1.99.- | 1328332.3.3697.peg | -
NNDPR: Nicotinate-Nucleotide Diphosphorylase (Carboxylating) | 2 H+ + 5-Phospho-alpha-D-ribose 1-diphosphate + quinolinate(2-) -> CO2 + Nicotinate D-ribonucleotide + Diphosphate | cytosol | 2.4.2.19 | 1328332.3.773.peg | -
NNATr: Nicotinate-Nucleotide Adenylyltransferase | ATP + H+ + Nicotinate D-ribonucleotide -> Deamino-NAD+ + Diphosphate | cytosol | 2.7.7.1, 2.7.7.18 | 1328332.3.998_4.peg | -
NADS1: NAD synthase (nh3) | ATP + Deamino-NAD+ + Ammonium -> AMP + H+ + NAD+ + Diphosphate | cytosol | 6.3.1.5, 6.3.5.1 | 1328332.3.1258.peg | -
NADS2: NAD Synthase (Glutamine-Hydrolysing) | ATP + Deamino-NAD+ + L-glutamine + H2O -> AMP + L-glutamate + H+ + NAD+ + Diphosphate | cytosol | 6.3.5.1 | WP_024146349.1 | -
r0584: Deamino-NAD+ Nucleotidohydrolase | Deamino-NAD+ + H2O <-> AMP + 2 H+ + Nicotinate D-ribonucleotide | cytosol | 3.6.1.9 | WP_024154536.1 | -
NNDMBRT: Nicotinate-nucleotide dimethylbenzimidazole phosphoribosyltransferase | 5,6-Dimethylbenzimidazole + Nicotinate D-ribonucleotide -> N1-(5-Phospho-alpha-D-ribosyl)-5,6-dimethylbenzimidazole + H+ + Nicotinate | cytosol | 2.4.2.21 | WP_023204218.1 or L096_RS0111350 | -
NAPRT: NAPRTase | H+ + Nicotinate + 5-Phospho-alpha-D-ribose 1-diphosphate -> Nicotinate D-ribonucleotide + Diphosphate | cytosol | 2.4.2.11 | L096_RS0121275 or WP_000191413.1 | -
NT5C: Nicotinate D-Ribonucleotide Phosphohydrolase | H2O + Nicotinate D-ribonucleotide -> Nicotinate D-ribonucleoside + phosphate | cytosol | 3.1.3.-, 3.1.3.5 | L096_RS0122800 or L096_RS0106970 or L096_RS0100305 | -
NP1_r: nucleotide phosphatase | H+ + Nicotinate + alpha-D-Ribose 1-phosphate <-> Nicotinate D-ribonucleoside + phosphate | cytosol | 2.4.2.1 | L096_RS0122500 or (WP_000224865.1 or WP_001119750.1) | -
ASPO6: L-aspartate oxidase | L-aspartate + O2 -> Hydrogen peroxide + H+ + Iminoaspartate | cytosol | 1.4.3.16 | 1328332.3.184.peg | -
NADDP: NAD diphosphatase | H2O + NAD+ -> AMP + 2 H+ + NMN | cytosol | 3.6.1.22, 3.6.1.9 | WP_024154536.1 | -
NMNAT: nicotinamide-nucleotide adenylyltransferase | ATP + H+ + NMN -> NAD+ + Diphosphate | cytosol | 2.7.7.1, 2.7.7.18 | L096_RS0122530 or L096_RS0104890 | -
NMNPH: NMN phosphatase | ADP + H+ + NMN -> ATP + N-Ribosylnicotinamide | cytosol | 3.1.3.2 | L096_RS0122530 or L096_RS0122860 | -
PNP: Purine-Nucleoside Phosphorylase | phosphate + N-Ribosylnicotinamide <-> H+ + Nicotinamide + alpha-D-Ribose 1-phosphate | cytosol | 2.4.2.-, 2.4.2.1 | L096_RS0122500 or (WP_000224865.1 or WP_001119750.1) | -
NNAM: nicotinamidase | H2O + Nicotinamide -> Nicotinate + Ammonium | cytosol | 3.5.1.19 | L096_RS0106265 or WP_024154666.1 | -
NADK: NAD Kinase | ATP + NAD+ -> ADP + H+ + NADP+ | cytosol | 2.7.1.23 | L096_RS0100160 | -
NADK2: NAD kinase (dTTP) | dTTP + NAD+ -> dTDP + H+ + NADP+ | cytosol | 2.7.1.23 | L096_RS0100160 | -
NADPPPS: NADP phosphatase | H2O + NADP+ -> NAD+ + phosphate | cytosol | 3.1.3.-, 3.1.3.1, 3.1.3.2 | WP_000830106.1 | -
THD1: NAD(P) transhydrogenase (B-specific) | NAD+ + NADPH <-> NADH + NADP+ | cytosol | 1.6.1.1 | (L096_RS0107070 or WP_001120791.1) or L096_RS0109465 or (WP_000014056.1 or L096_RS0109470) | -

Genes: WP_000989163.1, L096_RS0100895, 1328332.3.184.peg, WP_024154536.1, L096_RS0100160, WP_000830106.1, 1328332.3.1258.peg, WP_024146349.1, L096_RS0121275, WP_000191413.1, L096_RS0122530, L096_RS0104890, L096_RS0122860, L096_RS0106265, WP_024154666.1, 1328332.3.998_4.peg, WP_023204218.1, L096_RS0111350, 1328332.3.773.peg, L096_RS0122500, WP_000224865.1, WP_001119750.1, L096_RS0122800, L096_RS0106970, L096_RS0100305, 1328332.3.3697.peg, L096_RS0107070, WP_001120791.1, L096_RS0109465, WP_000014056.1, L096_RS0109470